Glycerophospholipid metabolism in Acholeplasma laidlawii (strain PG-8A)
Subsystem of Path2Models BMID000000141641, a genome-scale metabolic model of Acholeplasma laidlawii (strain PG-8A). It holds 17 reactions and 20 genes.
The model assigns no subsystems; reactions are grouped by the KEGG pathway of their KEGG reaction, so a group may be only a fragment of its pathway. Arrows are two-way because the pipeline did not curate directions.

1. sn-Glycerol-3-phosphate:NAD+ 2-oxidoreductase, EC 1.1.1.261, 1.1.1.8, 1.1.1.94
   H(+) + NADH(2-) + glycerone phosphate ⇌ sn-glycerol 3-phosphate(2-) + NAD(+)  (intracellular)
   Genes: ACL_RS04315

2. acyl-CoA:sn-glycerol-3-phosphate 1-O-acyltransferase, EC 2.3.1.15
   CoA + 1-acyl-sn-glycerol 3-phosphate ⇌ acyl-CoA + sn-glycerol 3-phosphate(2-)  (intracellular)
   Genes: plsX or plsY or MetaCyc_GI40_547_MONOMER

3. acyl-CoA:1-acyl-sn-glycerol-3-phosphate 2-O-acyltransferase, EC 2.3.1.51
   a 1,2-diacylglycerol-3-phosphate + CoA ⇌ 1-acyl-sn-glycerol 3-phosphate + acyl-CoA  (intracellular)
   Genes: ACL_RS07255 or MetaCyc_GI40_556_MONOMER or MetaCyc_GI40_689_MONOMER

4. sn-Glycero-3-phosphoethanolamine glycerophosphohydrolase, EC 3.1.4.2, 3.1.4.46
   H2O + sn-glycero-3-phosphoethanolamine zwitterion ⇌ H(+) + ethanolamine + sn-glycerol 3-phosphate(2-)  (intracellular)
   Genes: ACL_RS03990

5. sn-Glycerol-3-phosphate:NADP+ 2-oxidoreductase, EC 1.1.1.261, 1.1.1.94
   H(+) + NADPH + glycerone phosphate ⇌ NADP(+) + sn-glycerol 3-phosphate(2-)  (intracellular)
   Genes: ACL_RS04315 or MetaCyc_GI40_873_MONOMER

6. Phosphatidylglycerophosphate phosphohydrolase, EC 3.1.3.27
   H2O + 3-(3-sn-phosphatidyl)-sn-glycerol 1-phosphate ⇌ sn-glycerol 3-phosphate(2-) + phosphate  (intracellular)
   Genes: ACL_RS01425 or ACL_RS01630 or MetaCyc_GI40_288_MONOMER or MetaCyc_GI40_326_MONOMER

7. sn-Glycero-3-phosphocholine glycerophosphohydrolase, EC 3.1.4.2, 3.1.4.46
   H2O + L-alpha-glycerophosphocholine ⇌ H(+) + sn-glycerol 3-phosphate(2-) + choline  (intracellular)
   Genes: ACL_RS03990

8. ATP:choline phosphotransferase, EC 2.7.1.32
   H(+) + choline phosphate + ADP ⇌ ATP + choline  (intracellular)
   Genes: MetaCyc_GI40_867_MONOMER

9. CDP-diacylglycerol:sn-glycerol-3-phosphate 3-phosphatidyltransferase, EC 2.7.8.5
   H(+) + CMP + 3-(3-sn-phosphatidyl)-sn-glycerol 1-phosphate ⇌ a CDP-diacylglycerol + sn-glycerol 3-phosphate(2-)  (intracellular)
   Genes: pgsA or MetaCyc_GI40_25_MONOMER or MetaCyc_GI40_891_MONOMER

10. CTP:phosphatidate cytidyltransferase, EC 2.7.7.41
   H(+) + diphosphate(3-) + a CDP-diacylglycerol ⇌ H(+) + a 1,2-diacylglycerol-3-phosphate + CTP(3-)  (intracellular)
   Genes: ACL_RS05685

11. CTP:choline-phosphate cytidylyltransferase, EC 2.7.7.15
   H(+) + choline phosphate + CTP(3-) ⇌ H(+) + diphosphate(3-) + CDP-choline(1-)  (intracellular)

12. CDP-choline:1,2-diacyl-sn-glycerol cholinephosphotransferase, EC 2.7.8.2
   H(+) + a 1,2-diacyl-sn-glycero-3-phosphocholine + CMP ⇌ CDP-choline(1-) + 1,2-diacyl-sn-glycerol  (intracellular)

13. CDP-diacylglycerol:phosphatidylglycerol 3-phosphatidyltransferase, EC 2.7.8.-, 2.7.8.5
   H(+) + CMP + a cardiolipin ⇌ a CDP-diacylglycerol + sn-glycerol 3-phosphate(2-)  (intracellular)
   Genes: cls

14. CDP-diacylglycerol:L-serine 3-phosphatidyltransferase, EC 2.7.8.8
   H(+) + CMP + 3-sn-phosphatidyl-L-serine ⇌ a CDP-diacylglycerol + L-serine  (intracellular)
   Genes: MetaCyc_GI40_25_MONOMER

15. R07390, EC 2.7.8.-
   alditol + a cardiolipin ⇌ 2 sn-glycerol 3-phosphate(2-)  (intracellular)
   Genes: cls

16. R02744, EC 3.1.1.5
   H2O + 2-acylglycerophosphocholine ⇌ H(+) + L-alpha-glycerophosphocholine + fatty acid anion  (intracellular)
   Genes: MetaCyc_GI40_543_MONOMER

17. Phsophatidyl-L-serine carboxy-lyase, EC 4.1.1.65
   H(+) + 3-sn-phosphatidyl-L-serine ⇌ CO(2) + sn-glycero-3-phosphoethanolamine zwitterion  (intracellular)

Genes: ACL_RS07255, MetaCyc_GI40_556_MONOMER, MetaCyc_GI40_689_MONOMER, plsX, plsY, MetaCyc_GI40_547_MONOMER, ACL_RS03990, ACL_RS04315, MetaCyc_GI40_873_MONOMER, ACL_RS01425, ACL_RS01630, MetaCyc_GI40_288_MONOMER, MetaCyc_GI40_326_MONOMER, ACL_RS05685, pgsA, MetaCyc_GI40_25_MONOMER, MetaCyc_GI40_891_MONOMER, cls, MetaCyc_GI40_543_MONOMER, MetaCyc_GI40_867_MONOMER